# Cardiolipin Biosynthesis CL(i-12:0/18:2(9Z,11Z)/i-14:0/a-17:0)[rac] (SMP0407273)

Organism: Mus musculus
Category: Metabolite Pathway / Metabolic

## Reactions among these elements
1. Dihydroxyacetone phosphate + NADH => Glycerol 3-phosphate + NAD; catalyst: Glycerol-3-phosphate dehydrogenase [NAD(+)], cytoplasmic (Gpd1)
2. Isododecanoyl-CoA + Glycerol 3-phosphate => Coenzyme A + LysoPA(i-12:0/0:0); catalyst: Glycerol-3-phosphate acyltransferase
3. LysoPA(i-12:0/0:0) + (9Z,11Z)-Octadecadienoyl-CoA => PA(i-12:0/18:2(9Z,11Z)) + Coenzyme A; catalyst: 1-Acyl-sn-glycerol-3-phosphate acyltransferase epsilon
4. Cytidine triphosphate + PA(i-12:0/18:2(9Z,11Z)) => Pyrophosphate + CDP-DG(i-12:0/18:2(9Z,11Z)); catalyst: Phosphatidate cytidylyltransferase 2
5. CDP-DG(i-12:0/18:2(9Z,11Z)) + Glycerol 3-phosphate => PGP(i-12:0/18:2(9Z,11Z)) + Cytidine monophosphate; catalyst: CDP-diacylglycerol--glycerol-3-phosphate 3-phosphatidyltransferase, mitochondrial

## Proteins
Glycerol-3-phosphate dehydrogenase [NAD(+)], cytoplasmic (Gpd1, P13707); Glycerol-3-phosphate dehydrogenase [NAD(+)], cytoplasmic (Gpd1, Q5DTS5); 1-Acyl-sn-glycerol-3-phosphate acyltransferase epsilon (Agpat5, Q9D1E8); 1-acyl-sn-glycerol-3-phosphate acyltransferase epsilon (Agpat5, Q8CGN6); Phosphatidate cytidylyltransferase 2 (Cds2, Q99L43); Phosphatidate cytidylyltransferase 2 (Cds2, Q6NSU1); CDP-diacylglycerol--glycerol-3-phosphate 3-phosphatidyltransferase, mitochondrial (Pgs1, Q8BHF7); CDP-diacylglycerol--glycerol-3-phosphate 3-phosphatidyltransferase, mitochondrial (Pgs1, Q8R4R7); Phosphatidylglycerophosphatase and protein-tyrosine phosphatase 1 (Ptpmt1, Q66GT5); Phosphatidylglycerophosphatase and protein-tyrosine phosphatase 1 (Ptpmt1, Q9D622); Glycerol-3-phosphate acyltransferase; Cardiolipin synthase

## Genes in the diagram
Gpam, Crls1

## Metabolites
(9Z,11Z)-Octadecadienoyl-CoA; CDP-DG(i-12:0/18:2(9Z,11Z)); CDP-DG(i-14:0/a-17:0); Coenzyme A; Cytidine monophosphate; Cytidine triphosphate; Dihydroxyacetone phosphate; Glycerol 3-phosphate; Hydrogen Ion; Isododecanoyl-CoA; LysoPA(i-12:0/0:0); NAD; NADH; PA(i-12:0/18:2(9Z,11Z)); PG(16:0/16:0); PGP(i-12:0/18:2(9Z,11Z)); Phosphate; Pyrophosphate; Water

## Description
Cardiolipin (CL) is an important component of the inner mitochondrial membrane where it constitutes about 20% of the total lipid composition. It is essential for the optimal function of numerous enzymes that are involved in mitochondrial energy metabolism (Wikipedia). Cardiolipin biosynthesis occurs mainly in the mitochondria, but there also exists an alternative synthesis route for CDP-diacylglycerol that takes place in the endoplasmic reticulum. This second route may supplement this pathway. All membrane-localized enzymes are coloured dark green in the image. First, dihydroxyacetone phosphate (or glycerone phosphate) from glycolysis is used by the cytosolic enzyme glycerol-3-phosphate dehydrogenase [NAD(+)] to synthesize sn-glycerol 3-phosphate. Second, the mitochondrial outer membrane enzyme glycerol-3-phosphate acyltransferase esterifies an acyl-group to the sn-1 position of sn-glycerol 3-phosphate to form 1-acyl-sn-glycerol 3-phosphate (lysophosphatidic acid or LPA). Third, the enzyme 1-acyl-sn-glycerol-3-phosphate acyltransferase converts LPA into phosphatidic acid (PA or 1,2-diacyl-sn-glycerol 3-phosphate) by esterifying an acyl-group to the sn-2 position of the glycerol backbone. PA is then transferred to the inner mitochondrial membrane to continue cardiolipin synthesis. Fourth, magnesium-dependent phosphatidate cytidylyltransferase catalyzes the conversion of PA into CDP-diacylglycerol. Fifth, CDP-diacylglycerol--glycerol-3-phosphate 3-phosphatidyltransferase synthesizes phosphatidylglycerophosphate (PGP). Sixth, phosphatidylglycerophosphatase and protein-tyrosine phosphatase dephosphorylates PGP to form phosphatidylglycerol (PG). Last, cardiolipin synthase catalyzes the synthesis of cardiolipin by transferring a phosphatidyl group from a second CDP-diacylglycerol to PG. It requires a divalent metal cation cofactor.

## References
PMID 3027100, PMID 3755721, PMID 3015943, PMID 1721057, PMID 16682971, PMID 16141072